Model Exported from COBRA Toolbox (hongzhonglu/yeast_GEM_multi_omics_analysis): Fatty acid ester pathway
Organism: Saccharomyces cerevisiae S288C
18 reactions and 21 genes.

1. alcohol acetyltransferase (hexanol)
   acetyl-CoA + hexanol <=> CoA + hexyl acetate  (cytoplasm)
   Genes: ATF2 or ATF1 or EAT1
   Note: added for FA ester pathways (PR #190)

2. mitochondrial ethanol O-acetyltransferase
   acetyl-CoA + ethanol => CoA + ethyl acetate  (cytoplasm)
   Genes: EAT1
   Note: added for FA ester pathways (PR #190)

3. pyruvate decarboxylase (aldedyde-forming)
   2-oxobutanoate + H+ => CO2 + propanal  (cytoplasm)
   Genes: PDC6 or PDC1 or PDC5
   Note: added for FA ester pathways (PR #190)

4. aldehyde dehydrogenase (1-propanol, NAD)
   H+ + NADH + propanal => NAD + propanol  (cytoplasm)
   Genes: ADH5 or SFA1 or ADH1
   Note: added for FA ester pathways (PR #190)

5. alcohol acetyltransferase (propanol)
   acetyl-CoA + propanol => CoA + propyl acetate  (cytoplasm)
   Genes: ATF2 or ATF1 or EAT1
   Note: added for FA ester pathways (PR #190)

6. aldehyde dehydrogenase (1-propanol, NADP)
   H+ + NADPH + propanal => NADP(+) + propanol  (cytoplasm)
   Genes: ADH7 or YPR1 or ADH6
   Note: added for FA ester pathways (PR #190)

7. aldehyde dehydrogenase
   H2O + NAD + propanal <=> H+ + NADH + propionate  (cytoplasm)
   Genes: ALD2 or ALD3 or ALD4
   Note: added for FA ester pathways (PR #190)

8. 2-oxo acid decarboxylase
   4-methylthio-2-oxobutanoate + H+ <=> CO2 + methional  (cytoplasm)
   Genes: ARO9
   Note: added for FA ester pathways (PR #190)

9. aldehyde dehydrogenase (methionol, NAD)
   H+ + NADH + methional => NAD + methionol  (cytoplasm)
   Genes: ADH5 or SFA1 or ADH1
   Note: added for FA ester pathways (PR #190)

10. alcohol acetyltransferase (methionol)
   acetyl-CoA + methionol => CoA + methionyl acetate  (cytoplasm)
   Genes: ATF2 or ATF1 or EAT1
   Note: added for FA ester pathways (PR #190)

11. aldehyde dehydrogenase (methionol, NADP)
   H+ + NADPH + methional => NADP(+) + methionol  (cytoplasm)
   Genes: ADH7 or YPR1 or ADH6
   Note: added for FA ester pathways (PR #190)

12. pyruvate decarboxylase (hydroxy-phenyl)
   3-(4-hydroxyphenyl)pyruvate + H+ => CO2 + (4-hydroxyphenyl)acetaldehyde  (cytoplasm)
   Genes: PDC6 or PDC1 or PDC5
   Note: added for FA ester pathways (PR #190)

13. aldehyde dehydrogenase (tyrosol, NAD)
   H+ + NADH + (4-hydroxyphenyl)acetaldehyde => NAD + tyrosol  (cytoplasm)
   Genes: ADH5 or SFA1 or ADH1
   Note: added for FA ester pathways (PR #190)

14. alcohol acetyltransferase (tyrosol)
   acetyl-CoA + tyrosol => CoA + tyrosyl acetate  (cytoplasm)
   Genes: ATF2 or ATF1 or EAT1
   Note: added for FA ester pathways (PR #190)

15. aldehyde dehydrogenase (tyrosol, NADP)
   H+ + NADPH + (4-hydroxyphenyl)acetaldehyde => NADP(+) + tyrosol  (cytoplasm)
   Genes: ADH7 or YPR1 or ADH6
   Note: added for FA ester pathways (PR #190)

16. short-chain-fatty-acid-CoA ligase (propionate)
   ATP + CoA + propionate <=> AMP + diphosphate + propionyl-CoA  (cytoplasm)
   Genes: FAA1 or FAA2 or FAA3 or FAA4
   Note: added for FA ester pathways (PR #190)

17. isobutyraldehyde dehydrogenase, c
   H2O + isobutyraldehyde + NAD <=> 2 H+ + NADH + isobutyrate  (cytoplasm)
   Genes: ALD4 or ALD6
   Note: Volatile esters and polyphosphate curation (PR #337)

18. 2-methylbutanal dehydrogenase, c
   2-methylbutanal + H2O + NAD <=> 2 H+ + NADH + 2-methylbutyrate  (cytoplasm)
   Genes: ALD4 or ALD6
   Note: Volatile esters and polyphosphate curation (PR #337)

Genes: ATF2, ATF1, EAT1, PDC6, PDC1, PDC5, ADH5, SFA1, ADH1, ADH7, YPR1, ADH6, ARO9, ALD2, ALD3, ALD4, FAA1, FAA2, FAA3, FAA4, ALD6